2-methylcitrate cycle I in an organism or community that the file does not name
Subsystem of agita_genomic (mishakula-group/Dechloromonas_agitata_GSM), a genome-scale metabolic model of an organism or community that the file does not name. It holds 7 reactions and 6 genes.

- Methylisocitrate-c0 ⇌ Pyruvate-c0 + Succinate-c0 in the cytosol. (2S,3R)-3-hydroxybutane-1,2,3-tricarboxylate pyruvate-lyase (succinate-forming) (EC 4.1.3.30), encoded by NZ_KI912532_1_3467032_3468309.
- 2-Methylcitrate-c0 ⇌ Pyruvate-c0 + Succinate-c0 in the cytosol. methyisocitrate lyase, mitochondrial (EC 4.1.3.30), encoded by NZ_KI912532_1_3467032_3468309.
- ATP-c0 + Propionate → PPi-c0 + Propionyladenylate in the cytosol. ATP:propanoate adenylyltransferase (EC 6.2.1.17), encoded by NZ_KI912532_1_2342188_2344128 or NZ_KI912532_1_2902659_2904281 or NZ_KI912532_1_3363328_3361451.
- CoA-c0 + Propionyladenylate → H+-c0 + AMP-c0 + Propionyl-CoA-c0 in the cytosol. Propionyladenylate:CoA propionyltransferase (EC 6.2.1.17), encoded by NZ_KI912532_1_2342188_2344128 or NZ_KI912532_1_2902659_2904281 or NZ_KI912532_1_3363328_3361451.
- H2O-c0 + Oxaloacetate-c0 + Propionyl-CoA-c0 → H+-c0 + CoA-c0 + 2-Methylcitrate-c0 in the cytosol. propanoyl-CoA:oxaloacetate C-propanoyltransferase (thioester-hydrolysing, 1-carboxyethyl-forming) (EC 2.3.3.5, 4.1.3.31), encoded by NZ_KI912532_1_2239483_2240769.
- ATP-c0 + CoA-c0 + Propionate → PPi-c0 + H+-c0 + AMP-c0 + Propionyl-CoA-c0 in the cytosol. Propanoate:CoA ligase (AMP-forming) (EC 6.2.1.17), encoded by NZ_KI912532_1_2342188_2344128 or NZ_KI912532_1_2902659_2904281 or NZ_KI912532_1_3363328_3361451.
- Methylisocitrate-c0 ⇌ H2O-c0 + cis-2-Methylaconitate-c0 in the cytosol. (2S,3R)-3-Hydroxybutane-1,2,3-tricarboxylate hydro-lyase (EC 4.2.1.99), encoded by NZ_KI912532_1_2220418_2223012.

Genes: NZ_KI912532_1_3467032_3468309, NZ_KI912532_1_2342188_2344128, NZ_KI912532_1_2902659_2904281, NZ_KI912532_1_3363328_3361451, NZ_KI912532_1_2239483_2240769, NZ_KI912532_1_2220418_2223012